Organism: Mus musculus
Category: Metabolic

Summary:
A triglyceride (TG, triacylglycerol, TAG, or triacylglyceride) is an ester derived from glycerol and three fatty acids. Triglycerides are the main constituents of body fat in humans and other animals, as well as vegetable fat. They are also present in the blood to enable the bidirectional transference of adipose fat and blood glucose from the liver, and are a major component of human skin oils (Wikipedia). De novo biosynthesis of triglycerides is also known as the phosphatidic acid pathway, and it is mainly associated with the liver and adipose tissue. All membrane-localized enzymes are coloured dark green in the image. First, dihydroxyacetone phosphate (or glycerone phosphate) from glycolysis is used by the cytosolic enzyme glycerol-3-phosphate dehydrogenase [NAD(+)] to synthesize sn-glycerol 3-phosphate. Second, the mitochondrial outer membrane enzyme glycerol-3-phosphate acyltransferase esterifies an acyl-group to the sn-1 position of sn-glycerol 3-phosphate to form 1-acyl-sn-glycerol 3-phosphate (lysophosphatidic acid or LPA). The next three steps are localized to the endoplasmic reticulum membrane. The enzyme 1-acyl-sn-glycerol-3-phosphate acyltransferase converts LPA into phosphatidic acid (1,2-diacyl-sn-glycerol 3-phosphate) by esterifying an acyl-group to the sn-2 position of the glycerol backbone. Next, magnesium-dependent phosphatidate phosphatase catalyzes the conversion of phosphatidic acid into diacylglycerol. Last, the enzyme diacylglycerol O-acyltransferase synthesizes triacylglycerol from diacylglycerol and a fatty acyl-CoA.

Reactions:
1. NADH + Dihydroxyacetone phosphate + Hydrogen Ion => NAD + Glycerol 3-phosphate; catalysed by Glycerol-3-phosphate dehydrogenase [NAD(+)], cytoplasmic (Gpd1)
2. gamma-Linolenoyl-CoA + Glycerol 3-phosphate => Coenzyme A + LPA(18:3(6Z,9Z,12Z)/0:0); catalysed by Glycerol-3-phosphate acyltransferase 1, mitochondrial (Gpam)
3. Transport: LPA(18:3(6Z,9Z,12Z)/0:0) [Mitochondrial Outer Membrane] => LPA(18:3(6Z,9Z,12Z)/0:0) [Endoplasmic Reticulum Membrane]
4. LPA(18:3(6Z,9Z,12Z)/0:0) + Meadoyl-CoA => Coenzyme A + PA(18:3(6Z,9Z,12Z)/20:3(5Z,8Z,11Z)); catalysed by 1-acyl-sn-glycerol-3-phosphate acyltransferase beta (Agpat2)
5. Water + PA(18:3(6Z,9Z,12Z)/20:3(5Z,8Z,11Z)) => DG(18:3(6Z,9Z,12Z)/20:3(5Z,8Z,11Z)/0:0) + Phosphate; catalysed by Phosphatidate phosphatase LPIN1 (Lpin1)
6. DG(18:3(6Z,9Z,12Z)/20:3(5Z,8Z,11Z)/0:0) + Eicosatetraenoyl-CoA => Coenzyme A + TG(18:3(6Z,9Z,12Z)/20:3(5Z,8Z,11Z)/20:4(8Z,11Z,14Z,17Z)); catalysed by Diacylglycerol O-acyltransferase 1 (Dgat1)

Linked pathways:
Glycolysis via Dihydroxyacetone phosphate

Proteins:
Diacylglycerol O-acyltransferase 1 (Dgat1, Q9Z2A7); Glycerol-3-phosphate acyltransferase 1, mitochondrial (Gpam, Q61586); Phosphatidate phosphatase LPIN1 (Lpin1, Q91ZP3); 1-acyl-sn-glycerol-3-phosphate acyltransferase beta (Agpat2, Q8K3K7); Glycerol-3-phosphate dehydrogenase [NAD(+)], cytoplasmic (Gpd1, P13707)

Metabolites:
Coenzyme A; DG(18:3(6Z,9Z,12Z)/20:3(5Z,8Z,11Z)/0:0); Dihydroxyacetone phosphate; Eicosatetraenoyl-CoA; Glycerol 3-phosphate; Hydrogen Ion; LPA(18:3(6Z,9Z,12Z)/0:0); Meadoyl-CoA; NAD; NADH; PA(18:3(6Z,9Z,12Z)/20:3(5Z,8Z,11Z)); Phosphate; TG(18:3(6Z,9Z,12Z)/20:3(5Z,8Z,11Z)/20:4(8Z,11Z,14Z,17Z)); Water; gamma-Linolenoyl-CoA

Pathway: De Novo Triacylglycerol Biosynthesis TG(18:3(6Z,9Z,12Z)/20:3(5Z,8Z,11Z)/20:4(8Z,11Z,14Z,17Z)) (SMP0066968, PW067978)